Lactobacillus plantarum strain DSM 13273 (Tjmoutinho/Lactobacillus): Exchange and demand reactions
Organism: Lactiplantibacillus plantarum
101 reactions.

Boundary reactions, extracellular, both ways: H+; L-methionine R-oxide; Pb; Glycine; L-alanylglycine; ala-L-Thr-L; ala-L-glu-L; Salicin; Cd2+; GLUM; D-Fructose; Glycerol-3-phosphate; H2O; L-Glutamate; Na+; Cu2+; L-Arabinose; D-Mannitol; Cys-Gly; GLCN; NH3; Fe2+; Maltose; Glycerol; Gly-Met; Phosphate; L-Methionine; Choline sulfate; Zn2+; Choline; ala-L-asp-L; Sucrose; Dulcose; Gly-Phe; D-Serine; L-Serine; Xylose; Ferrichrome; D-Methionine; N-Acetyl-D-glucosamine; Butyro-betaine; Gly-Cys; Ursin; XAN; Gly-Gln; Allantoin; Riboflavin; Sorbitol; D-Alanine; Galactose; L-Malate; 2-Oxoglutarate; Cytosine; Mg; D-Mannose; Thiamin; L-Lactate; L-Lysine; BET; Gly-Tyr; fe3; Mn2+; Co2+; ARSENOBETAINE; L-Methionine S-oxide; Hg2+; Ala-Leu; gly-asp-L; D-Glucose; TRHL; D-Ribose; HYXN; crotonobetaine; gly-pro-L; Gly-Leu; BIOT; O2; gly-glu-L; Ala-Gln; Uracil; L-Glutamine; met-L-ala-L; gly-asn-L; K+; Ala-His; CELB; CO2; Ca2+; Sulfate; PAN; Cl-; L-Isoleucine; Nicotinamide ribonucleotide; L-Valine; Lanosterol; Folate; Menaquinone 7; ocdca; Spermidine; Heme.
Boundary reactions, cytosol, both ways: Biomass.